A KEGG organism pathway
Organism: Collimonas pratensis (Prokaryotes > Bacteria > Betaproteobacteria > Collimonas) (part 4 of 8)
The steps and any description are KEGG's general ones. This genome's genes are matched to them by orthology.

Reaction sequence 55
Step 1: D-Fructose 6-phosphate <=> D-Mannose 6-phosphate. D-Mannose 6-phosphate <=> D-Fructose 6-phosphate (R00772, EC 5.3.1.8). Catalysed by mannose-1-phosphate guanylyltransferase / mannose-6-phosphate isomerase: CPter91_0943, CPter91_1879, CPter91_3972.
Step 2: D-Mannose 6-phosphate <=> D-Mannose 1-phosphate (R01818, EC 5.4.2.8). Catalysed by phosphomannomutase / phosphoglucomutase: CPter91_0953, CPter91_1880.
Step 3: D-Mannose 1-phosphate <=> GDP-mannose. GTP + D-Mannose 1-phosphate <=> Diphosphate + GDP-mannose (R00885, EC 2.7.7.13). Catalysed by mannose-1-phosphate guanylyltransferase: CPter91_1878; mannose-1-phosphate guanylyltransferase / mannose-6-phosphate isomerase: CPter91_0943, CPter91_1879, CPter91_3972.

Reaction sequence 56
Step 1: GDP-mannose <=> GDP-4-dehydro-6-deoxy-D-mannose. GDP-mannose <=> GDP-4-dehydro-6-deoxy-D-mannose + H2O (R00888, EC 4.2.1.47). Catalysed by GDPmannose 4,6-dehydratase: gmd (CPter91_0942), gca (CPter91_3973).
Step 2: GDP-4-dehydro-6-deoxy-D-mannose <=> GDP-6-deoxy-D-mannose. GDP-6-deoxy-D-mannose + NAD+ <=> GDP-4-dehydro-6-deoxy-D-mannose + NADH + H+ (R03397, EC 1.1.1.281). Catalysed by GDP-4-dehydro-6-deoxy-D-mannose reductase: CPter91_3974. Alternatively: GDP-6-deoxy-D-mannose + NADP+ <=> GDP-4-dehydro-6-deoxy-D-mannose + NADPH + H+ (R03399, EC 1.1.1.281). Catalysed by GDP-4-dehydro-6-deoxy-D-mannose reductase: CPter91_3974.

Reaction sequence 57
Step 1: GDP-mannose <=> GDP-4-dehydro-6-deoxy-D-mannose. Reaction R00888 (gmd, gca), as in step 1 of reaction sequence 56.
Step 2: GDP-4-dehydro-6-deoxy-D-mannose <=> GDP-6-deoxy-D-talose. GDP-6-deoxy-D-talose + NAD+ <=> GDP-4-dehydro-6-deoxy-D-mannose + NADH + H+ (R03396, EC 1.1.1.135). Catalysed by GDP-6-deoxy-D-talose 4-dehydrogenase: CPter91_0941. Alternatively: GDP-6-deoxy-D-talose + NADP+ <=> GDP-4-dehydro-6-deoxy-D-mannose + NADPH + H+ (R03398, EC 1.1.1.135). Catalysed by GDP-6-deoxy-D-talose 4-dehydrogenase: CPter91_0941.

Reaction sequence 58
Step 1: L-Glutamate <=> gamma-L-Glutamyl-L-cysteine. ATP + L-Glutamate + L-Cysteine <=> ADP + Orthophosphate + gamma-L-Glutamyl-L-cysteine (R00894, EC 6.3.2.2). Catalysed by glutamate---cysteine ligase: gshA (CPter91_1065), gshA (CPter91_5167); glutamate---cysteine ligase / carboxylate-amine ligase: CPter91_1129.
Step 2: gamma-L-Glutamyl-L-cysteine <=> Glutathione. ATP + gamma-L-Glutamyl-L-cysteine + Glycine <=> ADP + Orthophosphate + Glutathione (R00497, EC 6.3.2.3). Catalysed by glutathione synthase: gshB (CPter91_5166).

Reaction sequence 59
Step 1: L-Proline <=> (S)-1-Pyrroline-5-carboxylate. L-Proline + Quinone <=> (S)-1-Pyrroline-5-carboxylate + Hydroquinone (R01253, EC 1.5.5.2). Catalysed by RHH-type transcriptional regulator, proline utilization regulon repressor / proline dehydrogenase / delta 1-pyrroline-5-carboxylate dehydrogenase: CPter91_5493.
Step 2: (S)-1-Pyrroline-5-carboxylate <=> L-Glutamate 5-semialdehyde. L-Glutamate 5-semialdehyde <=> (S)-1-Pyrroline-5-carboxylate + H2O (R03314). Non-enzymatic.
Step 3: L-Glutamate 5-semialdehyde <=> L-Glutamate. L-Glutamate 5-semialdehyde + NADP+ + H2O <=> L-Glutamate + NADPH + H+ (R13148, EC 1.2.1.88). Catalysed by RHH-type transcriptional regulator, proline utilization regulon repressor / proline dehydrogenase / delta 1-pyrroline-5-carboxylate dehydrogenase: CPter91_5493.

Reaction sequence 60 (genes listed for only part of it)
Step 1: UDP-N-acetyl-alpha-D-glucosamine <=> UDP-3-O-(3-hydroxytetradecanoyl)-N-acetylglucosamine. (3R)-3-Hydroxytetradecanoyl-[acyl-carrier protein] + UDP-N-acetyl-alpha-D-glucosamine <=> Acyl-carrier protein + UDP-3-O-(3-hydroxytetradecanoyl)-N-acetylglucosamine (R04567, EC 2.3.1.129). Catalysed by UDP-N-acetylglucosamine acyltransferase: lpxA (CPter91_3682).
Step 2: UDP-3-O-(3-hydroxytetradecanoyl)-N-acetylglucosamine <=> UDP-3-O-(3-hydroxytetradecanoyl)-D-glucosamine. UDP-3-O-(3-hydroxytetradecanoyl)-N-acetylglucosamine + H2O <=> UDP-3-O-(3-hydroxytetradecanoyl)-D-glucosamine + Acetate (R04587, EC 3.5.1.108). Catalysed by UDP-3-O-[3-hydroxymyristoyl] N-acetylglucosamine deacetylase: lpxC (CPter91_4907).
Step 3: UDP-3-O-(3-hydroxytetradecanoyl)-D-glucosamine <=> UDP-2,3-bis(3-hydroxytetradecanoyl)glucosamine. UDP-3-O-(3-hydroxytetradecanoyl)-D-glucosamine + (3R)-3-Hydroxytetradecanoyl-[acyl-carrier protein] <=> UDP-2,3-bis(3-hydroxytetradecanoyl)glucosamine + Acyl-carrier protein (R04550, EC 2.3.1.191). Catalysed by UDP-3-O-[3-hydroxymyristoyl] glucosamine N-acyltransferase: lpxD (CPter91_3684).
Step 4: UDP-2,3-bis(3-hydroxytetradecanoyl)glucosamine <=> Lipid X. UDP-2,3-bis(3-hydroxytetradecanoyl)glucosamine + H2O <=> UMP + Lipid X (R04549, EC 3.6.1.54). Catalysed by UDP-2,3-diacylglucosamine hydrolase: lpxH (CPter91_3053).
Step 5: UDP-2,3-bis(3-hydroxytetradecanoyl)glucosamine + Lipid X <=> Lipid A disaccharide. UDP-2,3-bis(3-hydroxytetradecanoyl)glucosamine + Lipid X <=> UDP + Lipid A disaccharide (R04606, EC 2.4.1.182). Catalysed by lipid-A-disaccharide synthase: lpxB (CPter91_3681).
Step 6: Lipid A disaccharide <=> 2,3,2'3'-Tetrakis(3-hydroxytetradecanoyl)-D-glucosaminyl-1,6-beta-D-glucosamine 1,4'-bisphosphate. ATP + Lipid A disaccharide <=> ADP + 2,3,2'3'-Tetrakis(3-hydroxytetradecanoyl)-D-glucosaminyl-1,6-beta-D-glucosamine 1,4'-bisphosphate (R04657, EC 2.7.1.130). Catalysed by tetraacyldisaccharide 4'-kinase: lpxK (CPter91_3857).
Step 7: 2,3,2'3'-Tetrakis(3-hydroxytetradecanoyl)-D-glucosaminyl-1,6-beta-D-glucosamine 1,4'-bisphosphate <=> 3-Deoxy-D-manno-octulosonyl-lipid IV(A). 2,3,2'3'-Tetrakis(3-hydroxytetradecanoyl)-D-glucosaminyl-1,6-beta-D-glucosamine 1,4'-bisphosphate + CMP-3-deoxy-D-manno-octulosonate <=> 3-Deoxy-D-manno-octulosonyl-lipid IV(A) + CMP (R04658, EC 2.4.99.12). Catalysed by 3-deoxy-D-manno-octulosonic-acid transferase: CPter91_0963.
Step 8: 3-Deoxy-D-manno-octulosonyl-lipid IV(A) <=> KDO2-lipid IVA. 3-Deoxy-D-manno-octulosonyl-lipid IV(A) + CMP-3-deoxy-D-manno-octulosonate <=> KDO2-lipid IVA + CMP (R05074, EC 2.4.99.13). Catalysed by 3-deoxy-D-manno-octulosonic-acid transferase: CPter91_0963.
Step 9: KDO2-lipid IVA <=> Lauroyl-KDO2-lipid IV(A). Dodecanoyl-[acyl-carrier protein] + KDO2-lipid IVA <=> Lauroyl-KDO2-lipid IV(A) + Acyl-carrier protein (R05146, EC 2.3.1.241). Catalysed by Kdo2-lipid IVA lauroyltransferase/acyltransferase: CPter91_5017, CPter91_5018.
Step 10: Lauroyl-KDO2-lipid IV(A) <=> KDO2-lipid A. Reaction R05075. No gene is listed for this step.

Reaction sequence 61 (genes listed for only part of it)
Step 1: L-Aspartate <=> 4-Phospho-L-aspartate. Reaction R00480 (CPter91_3046), as in step 1 of reaction sequence 11.
Step 2: 4-Phospho-L-aspartate <=> L-Aspartate 4-semialdehyde. Reaction R02291 (asd), as in step 2 of reaction sequence 11.
Step 3: L-Aspartate 4-semialdehyde <=> L-Homoserine. Reaction R01773 (CPter91_3200), as in step 3 of reaction sequence 24. Alternatively: Reaction R01775 (CPter91_3200), as in step 3 of reaction sequence 24.
Step 4: L-Homoserine <=> O-Succinyl-L-homoserine. Succinyl-CoA + L-Homoserine <=> CoA + O-Succinyl-L-homoserine (R01777, EC 2.3.1.46). Catalysed by homoserine O-acetyltransferase/O-succinyltransferase: metX (CPter91_5162), CPter91_5175.
Step 5: O-Succinyl-L-homoserine <=> L-Cystathionine. Reaction R03260. No gene is listed for this step.
Step 6: From the product of step 3: L-Homoserine <=> O-Phospho-L-homoserine. Reaction R01771 (thrB), as in step 4 of reaction sequence 24.
Step 7: O-Phospho-L-homoserine <=> L-Cystathionine. Reaction R13363. No gene is listed for this step.
Step 8: L-Cystathionine <=> L-Homocysteine. L-Cystathionine + H2O <=> L-Homocysteine + Ammonia + Pyruvate (R01286, EC 4.4.1.13). Catalysed by cysteine-S-conjugate beta-lyase: metC (CPter91_2176), metC (CPter91_2323).
Step 9: L-Homocysteine <=> L-Methionine. 5-Methyltetrahydrofolate + L-Homocysteine <=> Tetrahydrofolate + L-Methionine (R00946, EC 2.1.1.13). Catalysed by 5-methyltetrahydrofolate--homocysteine methyltransferase: metH (CPter91_5142). Alternatively: 5-Methyltetrahydropteroyltri-L-glutamate + L-Homocysteine <=> Tetrahydropteroyltri-L-glutamate + L-Methionine (R04405, EC 2.1.1.14). Catalysed by 5-methyltetrahydropteroyltriglutamate--homocysteine methyltransferase: CPter91_0362, metE (CPter91_2016).

Reaction sequence 62 (genes listed for only part of it)
Step 1: Acetyl-CoA <=> Pyruvate. Reaction R01196 or R10866. No gene is listed for this step.
Step 2: Pyruvate <=> Phosphoenolpyruvate. ATP + Pyruvate + H2O <=> AMP + Phosphoenolpyruvate + Orthophosphate (R00199, EC 2.7.9.2). Catalysed by pyruvate, water dikinase: ppsA (CPter91_3675).
Step 3: Phosphoenolpyruvate <=> Oxaloacetate. Orthophosphate + Oxaloacetate <=> H2O + Phosphoenolpyruvate + CO2 (R00345, EC 4.1.1.31). Catalysed by phosphoenolpyruvate carboxylase: CPter91_3567.
Step 4: Oxaloacetate <=> (S)-Malate. Reaction R00342 (mdh), as in step 10 of reaction sequence 4.
Step 5: (S)-Malate <=> Fumarate. Reaction R01082 (CPter91_4122, fumC), as in step 9 of reaction sequence 4.
Step 6: Fumarate <=> Succinate. Reaction R02164 (sdhA, CPter91_2290, sdhC, sdhD), as in step 8 of reaction sequence 4.
Step 7: Succinate <=> Succinyl-CoA. Reaction R00405 (sucD, sucC), as in step 7 of reaction sequence 4.
Step 8: Succinyl-CoA <=> 2-Oxoglutarate. Reaction R01197. No gene is listed for this step.
Step 9: 2-Oxoglutarate <=> Isocitrate. Reaction R00267 (icd, CPter91_1692), as in step 3 of reaction sequence 4.
Step 10: Isocitrate <=> cis-Aconitate. Reaction R01900 (acnA), as in step 2 of reaction sequence 4.
Step 11: cis-Aconitate <=> Citrate. Reaction R01325 (acnA), as in step 2 of reaction sequence 4.
Step 12: Citrate <=> (3S)-Citryl-CoA. Reaction R01322. No gene is listed for this step.
Step 13: (3S)-Citryl-CoA <=> Oxaloacetate + Acetyl-CoA. Reaction R00354. No gene is listed for this step.

Reaction sequence 63 (genes listed for only part of it)
Step 1: D-Ribulose 1,5-bisphosphate <=> 2-Phosphoglycolate + 3-Phospho-D-glycerate. Reaction R03140. No gene is listed for this step.
Step 2: 2-Phosphoglycolate <=> Glycolate. 2-Phosphoglycolate + H2O <=> Glycolate + Orthophosphate (R01334, EC 3.1.3.18). Catalysed by phosphoglycolate phosphatase: gph (CPter91_0813), CPter91_1657, CPter91_3387.
Step 3: Glycolate + Oxygen <=> Glyoxylate + Hydrogen peroxide (R00475, EC 1.1.3.15). Catalysed by glycolate dehydrogenase FAD-linked subunit: CPter91_0860; glycolate dehydrogenase FAD-binding subunit: CPter91_0861; glycolate dehydrogenase iron-sulfur subunit: CPter91_0862.
Step 4: Hydrogen peroxide => Oxygen. 2 Hydrogen peroxide <=> Oxygen + 2 H2O (R00009, EC 1.11.1.6). Catalysed by catalase: CPter91_2867.
Step 5: From the product of step 3: Glyoxylate + L-Glutamate <=> 2-Oxoglutarate + Glycine. Glycine + 2-Oxoglutarate <=> Glyoxylate + L-Glutamate (R00372, EC 2.6.1.44, 2.6.1.-). Catalysed by alanine-glyoxylate transaminase / serine-glyoxylate transaminase / serine-pyruvate transaminase: CPter91_0046; 2-aminoadipate transaminase: CPter91_0289, CPter91_3297.
  Alternative to step 5: Glyoxylate <=> Glycine. L-Alanine + Glyoxylate <=> Pyruvate + Glycine (R00369, EC 2.6.1.44, 2.6.1.-). Catalysed by alanine-glyoxylate transaminase / serine-glyoxylate transaminase / serine-pyruvate transaminase: CPter91_0046; 2-aminoadipate transaminase: CPter91_0289, CPter91_3297.
Step 6: Glycine <=> L-Serine. Reaction R00945 (glyA2, CPter91_3718, CPter91_4152), as in step 4 of reaction sequence 19.
Step 7: L-Serine + Glyoxylate <=> Hydroxypyruvate + Glycine (R00588, EC 2.6.1.45). Catalysed by alanine-glyoxylate transaminase / serine-glyoxylate transaminase / serine-pyruvate transaminase: CPter91_0046.
Step 8: Hydroxypyruvate <=> D-Glycerate. D-Glycerate + NAD+ <=> Hydroxypyruvate + NADH + H+ (R01388, EC 1.1.1.81). Catalysed by glyoxylate/hydroxypyruvate/2-ketogluconate reductase: CPter91_1468, CPter91_3077; glyoxylate/hydroxypyruvate reductase: CPter91_0389, CPter91_5323. Alternatively: D-Glycerate + NADP+ <=> Hydroxypyruvate + NADPH + H+ (R01392, EC 1.1.1.79, 1.1.1.81). Catalysed by glyoxylate/hydroxypyruvate/2-ketogluconate reductase: CPter91_1468, CPter91_3077; glyoxylate/hydroxypyruvate reductase: CPter91_0389, CPter91_5323.
Step 9: D-Glycerate <=> 3-Phospho-D-glycerate. Reaction R01514. No gene is listed for this step.
Step 10: From the product of step 7: Glycine <=> Ammonia. Reaction R01221 (gcvP, lpdA, gcvT, gcvH), as in step 4 of reaction sequence 41.

Reaction sequence 64 (genes listed for only part of it)
Step 1: Malonyl-[acyl-carrier protein] <=> Malonyl-[acp] methyl ester. S-Adenosyl-L-methionine + Malonyl-[acyl-carrier protein] <=> S-Adenosyl-L-homocysteine + Malonyl-[acp] methyl ester (R09543, EC 2.1.1.197). Catalysed by malonyl-CoA O-methyltransferase: CPter91_4992.
Step 2: Malonyl-[acp] methyl ester <=> 3-Ketoglutaryl-[acp] methyl ester. Malonyl-[acp] methyl ester + Malonyl-[acyl-carrier protein] <=> 3-Ketoglutaryl-[acp] methyl ester + CO2 + Acyl-carrier protein (R10115, EC 2.3.1.179, 2.3.1.41). Catalysed by 3-oxoacyl-[acyl-carrier-protein] synthase I: CPter91_2465; 3-oxoacyl-[acyl-carrier-protein] synthase II: fabF, CPter91_2468, CPter91_2985.
Step 3: 3-Ketoglutaryl-[acp] methyl ester <=> 3-Hydroxyglutaryl-[acp] methyl ester. 3-Ketoglutaryl-[acp] methyl ester + NADPH + H+ <=> 3-Hydroxyglutaryl-[acp] methyl ester + NADP+ (R10116, EC 1.1.1.100). Catalysed by 3-oxoacyl-[acyl-carrier protein] reductase: fabG, CPter91_2467, CPter91_2781, CPter91_4279.
Step 4: 3-Hydroxyglutaryl-[acp] methyl ester <=> Enoylglutaryl-[acp] methyl ester. 3-Hydroxyglutaryl-[acp] methyl ester <=> Enoylglutaryl-[acp] methyl ester + H2O (R10117, EC 4.2.1.59). Catalysed by 3-hydroxyacyl-[acyl-carrier-protein] dehydratase: fabZ.
Step 5: Enoylglutaryl-[acp] methyl ester <=> Glutaryl-[acp] methyl ester. Enoylglutaryl-[acp] methyl ester + NADPH + H+ <=> Glutaryl-[acp] methyl ester + NADP+ (R10118, EC 1.3.1.10). Catalysed by enoyl-[acyl-carrier protein] reductase I: fabI.
Step 6: Glutaryl-[acp] methyl ester <=> 3-Ketopimeloyl-[acp] methyl ester. Glutaryl-[acp] methyl ester + Malonyl-[acyl-carrier protein] <=> 3-Ketopimeloyl-[acp] methyl ester + CO2 + Acyl-carrier protein (R10119, EC 2.3.1.179, 2.3.1.41). Catalysed by 3-oxoacyl-[acyl-carrier-protein] synthase I: CPter91_2465; 3-oxoacyl-[acyl-carrier-protein] synthase II: fabF, CPter91_2468, CPter91_2985.
Step 7: 3-Ketopimeloyl-[acp] methyl ester <=> 3-Hydroxypimeloyl-[acp] methyl ester. 3-Ketopimeloyl-[acp] methyl ester + NADPH + H+ <=> 3-Hydroxypimeloyl-[acp] methyl ester + NADP+ (R10120, EC 1.1.1.100). Catalysed by 3-oxoacyl-[acyl-carrier protein] reductase: fabG, CPter91_2467, CPter91_2781, CPter91_4279.
Step 8: 3-Hydroxypimeloyl-[acp] methyl ester <=> Enoylpimeloyl-[acp] methyl ester. 3-Hydroxypimeloyl-[acp] methyl ester <=> Enoylpimeloyl-[acp] methyl ester + H2O (R10121, EC 4.2.1.59). Catalysed by 3-hydroxyacyl-[acyl-carrier-protein] dehydratase: fabZ.
Step 9: Enoylpimeloyl-[acp] methyl ester <=> Pimeloyl-[acyl-carrier protein] methyl ester. Enoylpimeloyl-[acp] methyl ester + NADPH + H+ <=> Pimeloyl-[acyl-carrier protein] methyl ester + NADP+ (R10122, EC 1.3.1.10). Catalysed by enoyl-[acyl-carrier protein] reductase I: fabI.
Step 10: Pimeloyl-[acyl-carrier protein] methyl ester <=> Pimeloyl-[acyl-carrier protein]. Reaction R09725. No gene is listed for this step.

Reaction sequence 65 (genes listed for only part of it)
Step 1: D-Glyceraldehyde 3-phosphate + Pyruvate <=> 1-Deoxy-D-xylulose 5-phosphate. Pyruvate + D-Glyceraldehyde 3-phosphate <=> 1-Deoxy-D-xylulose 5-phosphate + CO2 (R05636, EC 2.2.1.7). Catalysed by 1-deoxy-D-xylulose-5-phosphate synthase: dxs (CPter91_0855).
Step 2: 1-Deoxy-D-xylulose 5-phosphate <=> 2-C-Methyl-D-erythritol 4-phosphate. 2-C-Methyl-D-erythritol 4-phosphate + NADP+ <=> 1-Deoxy-D-xylulose 5-phosphate + NADPH + H+ (R05688, EC 1.1.1.267). Catalysed by 1-deoxy-D-xylulose-5-phosphate reductoisomerase: dxr (CPter91_3688).
Step 3: 2-C-Methyl-D-erythritol 4-phosphate <=> 4-(Cytidine 5'-diphospho)-2-C-methyl-D-erythritol. 2-C-Methyl-D-erythritol 4-phosphate + CTP <=> 4-(Cytidine 5'-diphospho)-2-C-methyl-D-erythritol + Diphosphate (R05633, EC 2.7.7.60). Catalysed by 2-C-methyl-D-erythritol 4-phosphate cytidylyltransferase: ispD (CPter91_2329).
Step 4: 4-(Cytidine 5'-diphospho)-2-C-methyl-D-erythritol <=> 2-Phospho-4-(cytidine 5'-diphospho)-2-C-methyl-D-erythritol. 4-(Cytidine 5'-diphospho)-2-C-methyl-D-erythritol + ATP <=> 2-Phospho-4-(cytidine 5'-diphospho)-2-C-methyl-D-erythritol + ADP (R05634, EC 2.7.1.148). Catalysed by 4-diphosphocytidyl-2-C-methyl-D-erythritol kinase: ispE (CPter91_0722).
Step 5: 2-Phospho-4-(cytidine 5'-diphospho)-2-C-methyl-D-erythritol <=> 2-C-Methyl-D-erythritol 2,4-cyclodiphosphate. 2-Phospho-4-(cytidine 5'-diphospho)-2-C-methyl-D-erythritol <=> 2-C-Methyl-D-erythritol 2,4-cyclodiphosphate + CMP (R05637, EC 4.6.1.12). Catalysed by 2-C-methyl-D-erythritol 2,4-cyclodiphosphate synthase: ispF (CPter91_2330).
Step 6: 2-C-Methyl-D-erythritol 2,4-cyclodiphosphate <=> 1-Hydroxy-2-methyl-2-butenyl 4-diphosphate. 2-C-Methyl-D-erythritol 2,4-cyclodiphosphate + 2 Reduced ferredoxin <=> 1-Hydroxy-2-methyl-2-butenyl 4-diphosphate + H2O + 2 Oxidized ferredoxin (R08689, EC 1.17.7.1). Catalysed by (E)-4-hydroxy-3-methylbut-2-enyl-diphosphate synthase: ispG (CPter91_2482). Alternatively: 1-Hydroxy-2-methyl-2-butenyl 4-diphosphate + H2O + Oxidized flavodoxin <=> 2-C-Methyl-D-erythritol 2,4-cyclodiphosphate + Reduced flavodoxin (R10859, EC 1.17.7.3). Catalysed by (E)-4-hydroxy-3-methylbut-2-enyl-diphosphate synthase: ispG.
Step 7: 1-Hydroxy-2-methyl-2-butenyl 4-diphosphate <=> Isopentenyl diphosphate. 1-Hydroxy-2-methyl-2-butenyl 4-diphosphate + 2 Reduced ferredoxin + 2 H+ <=> Isopentenyl diphosphate + 2 Oxidized ferredoxin + H2O (R05884, EC 1.17.7.4). Catalysed by 4-hydroxy-3-methylbut-2-en-1-yl diphosphate reductase: ispH (CPter91_3806).
Step 8: Isopentenyl diphosphate <=> Dimethylallyl diphosphate. Reaction R01123. No gene is listed for this step.

Reaction sequence 66
Step 1: L-Glutamine <=> Carbamoyl phosphate. 2 ATP + L-Glutamine + HCO3- + H2O <=> 2 ADP + Orthophosphate + L-Glutamate + Carbamoyl phosphate (R00575, EC 6.3.5.5). Catalysed by carbamoyl-phosphate synthase large subunit: carB (CPter91_3255); carbamoyl-phosphate synthase small subunit: carA (CPter91_3256).
Step 2: Carbamoyl phosphate <=> N-Carbamoyl-L-aspartate. Carbamoyl phosphate + L-Aspartate <=> Orthophosphate + N-Carbamoyl-L-aspartate (R01397, EC 2.1.3.2). Catalysed by aspartate carbamoyltransferase catalytic subunit: pyrB (CPter91_0927), pyrB (CPter91_5487).
Step 3: N-Carbamoyl-L-aspartate <=> (S)-Dihydroorotate. (S)-Dihydroorotate + H2O <=> N-Carbamoyl-L-aspartate (R01993, EC 3.5.2.3). Catalysed by dihydroorotase: pyrC (CPter91_0928), pyrC (CPter91_4949).
Step 4: (S)-Dihydroorotate <=> Orotate. (S)-Dihydroorotate + Quinone <=> Orotate + Hydroquinone (R01868, EC 1.3.5.2). Catalysed by dihydroorotate dehydrogenase: pyrD (CPter91_1516).
Step 5: Orotate + 5-Phospho-alpha-D-ribose 1-diphosphate <=> Orotidine 5'-phosphate. Orotidine 5'-phosphate + Diphosphate <=> Orotate + 5-Phospho-alpha-D-ribose 1-diphosphate (R01870, EC 2.4.2.10). Catalysed by orotate phosphoribosyltransferase: pyrE (CPter91_5128).
Step 6: Orotidine 5'-phosphate <=> UMP. Orotidine 5'-phosphate <=> UMP + CO2 (R00965, EC 4.1.1.23). Catalysed by orotidine-5'-phosphate decarboxylase: pyrF (CPter91_4538).

Reaction sequence 67 (genes listed for only part of it)
Step 1: L-Leucine <=> 4-Methyl-2-oxopentanoate. L-Leucine + 2-Oxoglutarate <=> 4-Methyl-2-oxopentanoate + L-Glutamate (R01090, EC 2.6.1.42). Catalysed by branched-chain amino acid aminotransferase: ilvE.
Step 2: 4-Methyl-2-oxopentanoate + Enzyme N6-(lipoyl)lysine => [Dihydrolipoyllysine-residue (2-methylpropanoyl)transferase] S-(3-methylbutanoyl)dihydrolipoyllysine. Reaction R07601 then R07602. No gene is listed for this step.
Step 3: [Dihydrolipoyllysine-residue (2-methylpropanoyl)transferase] S-(3-methylbutanoyl)dihydrolipoyllysine <=> 3-Methylbutanoyl-CoA + Enzyme N6-(dihydrolipoyl)lysine. Reaction R04097. No gene is listed for this step.
Step 4: Enzyme N6-(dihydrolipoyl)lysine <=> Enzyme N6-(lipoyl)lysine. Reaction R07618 (lpdA), as in step 6 of reaction sequence 4.
Step 5: From the product of step 3: 3-Methylbutanoyl-CoA <=> 3-Methylcrotonyl-CoA. 3-Methylbutanoyl-CoA + FAD <=> 3-Methylcrotonyl-CoA + FADH2 (R04095, EC 1.3.8.4, 1.3.8.7). Catalysed by acyl-CoA dehydrogenase: CPter91_2602, CPter91_4771; isovaleryl-CoA dehydrogenase: CPter91_5344.
Step 6: 3-Methylcrotonyl-CoA <=> 3-Methylglutaconyl-CoA. ATP + 3-Methylcrotonyl-CoA + HCO3- <=> ADP + Orthophosphate + 3-Methylglutaconyl-CoA (R04138, EC 6.4.1.4). Catalysed by 3-methylcrotonyl-CoA carboxylase alpha subunit: CPter91_1108, CPter91_5324; 3-methylcrotonyl-CoA carboxylase beta subunit: CPter91_5337.
Step 7: 3-Methylglutaconyl-CoA <=> (S)-3-Hydroxy-3-methylglutaryl-CoA. (S)-3-Hydroxy-3-methylglutaryl-CoA <=> 3-Methylglutaconyl-CoA + H2O (R02085, EC 4.2.1.18). Catalysed by methylglutaconyl-CoA hydratase: CPter91_5330.
Step 8: (S)-3-Hydroxy-3-methylglutaryl-CoA <=> Acetoacetate. (S)-3-Hydroxy-3-methylglutaryl-CoA <=> Acetyl-CoA + Acetoacetate (R01360, EC 4.1.3.4). Catalysed by hydroxymethylglutaryl-CoA lyase: CPter91_5322.

Reaction sequence 68 (genes listed for only part of it)
Step 1: L-Tryptophan <=> L-Formylkynurenine. L-Tryptophan + Oxygen <=> L-Formylkynurenine (R00678, EC 1.13.11.11). Catalysed by tryptophan 2,3-dioxygenase: kynA (CPter91_4082).
Step 2: L-Formylkynurenine <=> L-Kynurenine. L-Formylkynurenine + H2O <=> Formate + L-Kynurenine (R01959, EC 3.5.1.9). Catalysed by arylformamidase: kynB (CPter91_4079).
Step 3: L-Kynurenine <=> 3-Hydroxy-L-kynurenine. Reaction R01960. No gene is listed for this step.
Step 4: 3-Hydroxy-L-kynurenine <=> 3-Hydroxyanthranilate. 3-Hydroxy-L-kynurenine + H2O <=> 3-Hydroxyanthranilate + L-Alanine (R02668, EC 3.7.1.3). Catalysed by kynureninase: kynU (CPter91_4080).
Step 5: 3-Hydroxyanthranilate <=> 2-Amino-3-carboxymuconate semialdehyde. Reaction R02665. No gene is listed for this step.
Step 6: 2-Amino-3-carboxymuconate semialdehyde <=> Quinolinate. Quinolinate + H2O <=> 2-Amino-3-carboxymuconate semialdehyde (R04293). Non-enzymatic.
Step 7: Quinolinate <=> Nicotinate D-ribonucleotide. Reaction R03348 (nadC), as in step 3 of reaction sequence 31.
Step 8: Nicotinate D-ribonucleotide <=> Deamino-NAD+. Reaction R03005 (nadD), as in step 4 of reaction sequence 31.
Step 9: Deamino-NAD+ <=> NAD+. Reaction R00257 (nadE), as in step 5 of reaction sequence 31.

Reaction sequence 69 (genes listed for only part of it)
Step 1: Sulfur-carrier protein <=> Adenylyl-[sulfur-carrier protein]. Reaction R07459. No gene is listed for this step.
Step 2: Adenylyl-[sulfur-carrier protein] <=> Thiocarboxy-[sulfur-carrier protein]. Reaction R07461. No gene is listed for this step.
Step 3: New starting compound: L-Tyrosine <=> Iminoglycine. Reaction R10246. No gene is listed for this step.
Step 4: 1-Deoxy-D-xylulose 5-phosphate + Iminoglycine + Thiocarboxy-[sulfur-carrier protein] <=> 2-[(2R,5Z)-2-Carboxy-4-methylthiazol-5(2H)-ylidene]ethyl phosphate. 1-Deoxy-D-xylulose 5-phosphate + Iminoglycine + Thiocarboxy-[sulfur-carrier protein] <=> 2-[(2R,5Z)-2-Carboxy-4-methylthiazol-5(2H)-ylidene]ethyl phosphate + Sulfur-carrier protein + 2 H2O (R10247, EC 2.8.1.10). Catalysed by thiazole synthase: thiG (CPter91_0835).
Step 5: 2-[(2R,5Z)-2-Carboxy-4-methylthiazol-5(2H)-ylidene]ethyl phosphate <=> 2-(2-Carboxy-4-methylthiazol-5-yl)ethyl phosphate. Reaction R09977. No gene is listed for this step.
Step 6: New starting compound: Aminoimidazole ribotide <=> 4-Amino-2-methyl-5-(phosphooxymethyl)pyrimidine. Aminoimidazole ribotide + S-Adenosyl-L-methionine <=> 4-Amino-2-methyl-5-(phosphooxymethyl)pyrimidine + 5'-Deoxyadenosine + L-Methionine + Formate + CO (R03472, EC 4.1.99.17). Catalysed by phosphomethylpyrimidine synthase: thiC (CPter91_0833).
Step 7: 4-Amino-2-methyl-5-(phosphooxymethyl)pyrimidine <=> 4-Amino-5-hydroxymethyl-2-methylpyrimidine diphosphate. ATP + 4-Amino-2-methyl-5-(phosphooxymethyl)pyrimidine <=> ADP + 4-Amino-5-hydroxymethyl-2-methylpyrimidine diphosphate (R04509, EC 2.7.4.7). Catalysed by hydroxymethylpyrimidine/phosphomethylpyrimidine kinase: CPter91_0836, CPter91_0916.
Step 8: 4-Amino-5-hydroxymethyl-2-methylpyrimidine diphosphate + 2-(2-Carboxy-4-methylthiazol-5-yl)ethyl phosphate <=> Thiamin monophosphate. 4-Amino-5-hydroxymethyl-2-methylpyrimidine diphosphate + 2-(2-Carboxy-4-methylthiazol-5-yl)ethyl phosphate <=> Thiamin monophosphate + Diphosphate + CO2 (R10712, EC 2.5.1.3). Catalysed by thiamine-phosphate pyrophosphorylase: thiE (CPter91_0837).
Step 9: Thiamin monophosphate <=> Thiamin diphosphate. ATP + Thiamin monophosphate <=> ADP + Thiamin diphosphate (R00617, EC 2.7.4.16). Catalysed by thiamine-monophosphate kinase: thiL (CPter91_4535).

Reaction sequence 70 (genes listed for only part of it)
Step 1: D-Erythrose 4-phosphate <=> 4-Phospho-D-erythronate. Reaction R01825. No gene is listed for this step.
Step 2: 4-Phospho-D-erythronate <=> 2-Oxo-3-hydroxy-4-phosphobutanoate. Reaction R04210. No gene is listed for this step.
Step 3: 2-Oxo-3-hydroxy-4-phosphobutanoate <=> O-Phospho-4-hydroxy-L-threonine. O-Phospho-4-hydroxy-L-threonine + 2-Oxoglutarate <=> 2-Oxo-3-hydroxy-4-phosphobutanoate + L-Glutamate (R05085, EC 2.6.1.52). Catalysed by phosphoserine aminotransferase: serC.
Step 4: O-Phospho-4-hydroxy-L-threonine <=> 2-Amino-3-oxo-4-phosphonooxybutyrate. O-Phospho-4-hydroxy-L-threonine + NAD+ <=> 2-Amino-3-oxo-4-phosphonooxybutyrate + NADH + H+ (R05681, EC 1.1.1.262). Catalysed by 4-hydroxythreonine-4-phosphate dehydrogenase: pdxA (CPter91_4437).
Step 5: 2-Amino-3-oxo-4-phosphonooxybutyrate <=> 3-Amino-2-oxopropyl phosphate. 2-Amino-3-oxo-4-phosphonooxybutyrate <=> 3-Amino-2-oxopropyl phosphate + CO2 (R07406, EC 1.1.1.262). Catalysed by 4-hydroxythreonine-4-phosphate dehydrogenase: pdxA.
Step 6: 3-Amino-2-oxopropyl phosphate <=> Pyridoxine phosphate. 3-Amino-2-oxopropyl phosphate + 1-Deoxy-D-xylulose 5-phosphate <=> Pyridoxine phosphate + Orthophosphate + 2 H2O (R05838, EC 2.6.99.2). Catalysed by pyridoxine 5-phosphate synthase: pdxJ (CPter91_1684).
Step 7: Pyridoxine phosphate <=> Pyridoxal phosphate. Pyridoxine phosphate + Oxygen <=> Hydrogen peroxide + Pyridoxal phosphate (R00278, EC 1.4.3.5). Catalysed by pyridoxamine 5'-phosphate oxidase: pdxH (CPter91_4632).

Reaction sequence 71 (genes listed for only part of it)
Step 1: Sedoheptulose 7-phosphate <=> D-glycero-beta-D-manno-Heptose 7-phosphate (R05645, EC 5.3.1.28). Catalysed by D-sedoheptulose 7-phosphate isomerase: CPter91_0039, CPter91_5187.
Step 2: D-glycero-beta-D-manno-Heptose 7-phosphate <=> D-glycero-beta-D-manno-Heptose 1,7-bisphosphate. ATP + D-glycero-beta-D-manno-Heptose 7-phosphate <=> ADP + D-glycero-beta-D-manno-Heptose 1,7-bisphosphate (R05646, EC 2.7.1.167). Catalysed by D-glycero-beta-D-manno-heptose-7-phosphate kinase: rfaE (CPter91_4589).
Step 3: D-glycero-beta-D-manno-Heptose 1,7-bisphosphate <=> D-glycero-beta-D-manno-Heptose 1-phosphate. D-glycero-beta-D-manno-Heptose 1,7-bisphosphate + H2O <=> D-glycero-beta-D-manno-Heptose 1-phosphate + Orthophosphate (R05647, EC 3.1.3.82). Catalysed by D-glycero-D-manno-heptose 1,7-bisphosphate phosphatase: CPter91_4430.
Step 4: D-glycero-beta-D-manno-Heptose 1-phosphate <=> ADP-D-glycero-beta-D-manno-heptose. ATP + D-glycero-beta-D-manno-Heptose 1-phosphate <=> Diphosphate + ADP-D-glycero-beta-D-manno-heptose (R05644, EC 2.7.7.70). Catalysed by D-glycero-beta-D-manno-heptose 1-phosphate adenylyltransferase: rfaE (CPter91_4997).
Step 5: ADP-D-glycero-beta-D-manno-heptose <=> ADP-L-glycero-beta-D-manno-heptose. Reaction R05176. No gene is listed for this step.

Reaction sequence 72
Step 1: Sulfate <=> Adenylyl sulfate. ATP + Sulfate <=> Diphosphate + Adenylyl sulfate (R00529, EC 2.7.7.4). Catalysed by sulfate adenylyltransferase subunit 1: cysN (CPter91_4336); sulfate adenylyltransferase subunit 2: cysD (CPter91_4335).
Step 2: Adenylyl sulfate <=> 3'-Phosphoadenylyl sulfate. ATP + Adenylyl sulfate <=> ADP + 3'-Phosphoadenylyl sulfate (R00509, EC 2.7.1.25). Catalysed by adenylylsulfate kinase: cysC (CPter91_2797).
Step 3: 3'-Phosphoadenylyl sulfate <=> Sulfite. Thioredoxin + 3'-Phosphoadenylyl sulfate <=> Thioredoxin disulfide + Sulfite + Adenosine 3',5'-bisphosphate (R02021, EC 1.8.4.8). Catalysed by phosphoadenosine phosphosulfate reductase: CPter91_4334.
Step 4: Sulfite <=> Hydrogen sulfide. Hydrogen sulfide + 3 NADP+ + 3 H2O <=> Sulfite + 3 NADPH + 3 H+ (R00858, EC 1.8.1.2). Catalysed by sulfite reductase (NADPH) hemoprotein beta-component: CPter91_4332.

Reaction sequence 73 (genes listed for only part of it)
Step 1: D-Galacturonate <=> D-Tagaturonate. Reaction R01983. No gene is listed for this step.
Step 2: D-Tagaturonate <=> D-Altronate. D-Altronate + NAD+ <=> D-Tagaturonate + NADH + H+ (R02555, EC 1.1.1.58). Catalysed by tagaturonate reductase: CPter91_0377.
Step 3: D-Altronate <=> 2-Dehydro-3-deoxy-D-gluconate. D-Altronate <=> 2-Dehydro-3-deoxy-D-gluconate + H2O (R01540, EC 4.2.1.7). Catalysed by altronate dehydratase large subunit: CPter91_0380.
Step 4: 2-Dehydro-3-deoxy-D-gluconate <=> 2-Dehydro-3-deoxy-6-phospho-D-gluconate. ATP + 2-Dehydro-3-deoxy-D-gluconate <=> ADP + 2-Dehydro-3-deoxy-6-phospho-D-gluconate (R01541, EC 2.7.1.45). Catalysed by 2-dehydro-3-deoxygluconokinase: CPter91_3075, CPter91_3766.
Step 5: 2-Dehydro-3-deoxy-6-phospho-D-gluconate <=> Pyruvate + D-Glyceraldehyde 3-phosphate. Reaction R05605 (eda), as in step 4 of reaction sequence 40.

Reaction sequence 74 (genes listed for only part of it)
Step 1: Acetyl-CoA <=> Acetoacetyl-CoA. Reaction R00238 (CPter91_0566, CPter91_3866, CPter91_5341, CPter91_0617), as in step 28 of reaction sequence 2.
Step 2: Acetoacetyl-CoA + Acetyl-CoA <=> (S)-3-Hydroxy-3-methylglutaryl-CoA. Reaction R01978. No gene is listed for this step.
Step 3: (S)-3-Hydroxy-3-methylglutaryl-CoA <=> Acetoacetate + Acetyl-CoA. Reaction R01360 (CPter91_5322), as in step 8 of reaction sequence 67.
Step 4: Acetoacetate <=> (R)-3-Hydroxybutanoate. (R)-3-Hydroxybutanoate + NAD+ <=> Acetoacetate + NADH + H+ (R01361, EC 1.1.1.30). Catalysed by 3-hydroxybutyrate dehydrogenase: CPter91_3560.
Step 5: From the product of step 3: Acetoacetate <=> Acetone. Acetoacetate <=> Acetone + CO2 (R01366, EC 4.1.1.4). Catalysed by acetoacetate decarboxylase: CPter91_3559.

Reaction sequence 75
Step 1: L-Ornithine <=> L-Glutamate 5-semialdehyde. L-Ornithine + 2-Oxoglutarate <=> L-Glutamate 5-semialdehyde + L-Glutamate (R00667, EC 2.6.1.13). Catalysed by ornithine--oxo-acid transaminase: rocD (CPter91_5140).
Step 2: L-Glutamate 5-semialdehyde <=> (S)-1-Pyrroline-5-carboxylate. L-Glutamate 5-semialdehyde <=> (S)-1-Pyrroline-5-carboxylate + H2O (R03314). Non-enzymatic.
Step 3: (S)-1-Pyrroline-5-carboxylate <=> L-Proline. L-Proline + NAD+ <=> (S)-1-Pyrroline-5-carboxylate + NADH + H+ (R01248, EC 1.5.1.2). Catalysed by pyrroline-5-carboxylate reductase: proC. Alternatively: Reaction R01251 (proC), as in step 4 of reaction sequence 50.
Step 4: L-Proline <=> (S)-1-Pyrroline-5-carboxylate. Reaction R01253 (CPter91_5493), as in step 1 of reaction sequence 59.

Reaction sequence 76 (genes listed for only part of it)
Step 1: L-Glutamate <=> 4-Aminobutanoate. Reaction R00261. No gene is listed for this step.
Step 2: 4-Aminobutanoate <=> Succinate semialdehyde. 4-Aminobutanoate + 2-Oxoglutarate <=> Succinate semialdehyde + L-Glutamate (R01648, EC 2.6.1.19). Catalysed by 4-aminobutyrate aminotransferase: gabT (CPter91_5454).

This pathway is Metabolic pathways - Collimonas pratensis.
KEGG pathway cpra01100
